Thiamine metabolism in Ruminococcus bromii L2 63
Subsystem of AGORA2 Ruminococcus bromii L2 63, a genome-scale metabolic model of Ruminococcus bromii L2 63, version 2.01. It holds 8 reactions and 12 genes.

1. hydroxyethylthiazole kinase (HETZK), EC 2.7.1.50
   4-Methyl-5-(2-hydroxyethyl)-thiazole + ATP → 4-Methyl-5-(2-phosphoethyl)-thiazole + ADP + H+  (cytosol)
   Genes: 657321.5.peg.1140
   MetaNetX MNXR2946

2. thiamine-phosphate diphosphorylase (TMPPP), EC 2.5.1.3
   2-Methyl-4-amino-5-hydroxymethylpyrimidine diphosphate + 4-Methyl-5-(2-phosphoethyl)-thiazole + H+ → Diphosphate + Thiamin monophosphate  (cytosol)
   Genes: 657321.5.peg.1141
   MetaNetX MNXR55960

3. Thiamine-phosphate diphosphorylase (TMPPP_1)
   2-Methyl-4-amino-5-hydroxymethylpyrimidine diphosphate + 4-Methyl-5-[2-(phosphonooxy)ethyl]-1,3-thiazole-2-carboxylate + 2 H+ ⇌ CO2 + Diphosphate + Thiamin monophosphate  (cytosol)
   Genes: 657321.5.1141_5.peg

4. hydroxymethylpyrimidine kinase (ATP) (HMPK1), EC 2.7.1.49
   4-Amino-5-hydroxymethyl-2-methylpyrimidine + ATP → 4-Amino-2-methyl-5-phosphomethylpyrimidine + ADP + H+  (cytosol)
   Genes: 657321.5.peg.1143
   MetaNetX MNXR2985

5. phosphomethylpyrimidine kinase (PMPK), EC 2.7.4.7
   4-Amino-2-methyl-5-phosphomethylpyrimidine + ATP → 2-Methyl-4-amino-5-hydroxymethylpyrimidine diphosphate + ADP  (cytosol)
   Genes: 657321.5.1143_18.peg
   MetaNetX MNXR69768

6. tRNA uracil 4-sulfurtransferase (THII)
   Adenylyl-[ThiS protein] + S-sulfanylcysteine-[IscS protein] + NADPH ⇌ AMP + HS-[IscS protein] + NADP+ + Thiocarboxy-[ThiS protein]  (cytosol)
   Genes: 657321.5.1715_15.peg

7. thiazole phosphate synthesis (THZPSN)
   ATP + L-cysteine + 1-deoxy-D-xylulose 5-phosphate + L-tyrosine → 4-Hydroxy-benzyl alcohol + 4-Methyl-5-(2-phosphoethyl)-thiazole + L-alanine + AMP + CO2 + H2O + H+ + Diphosphate  (cytosol)
   Genes: (657321.5.peg.1714 and 657321.5.peg.1715 and 657321.5.peg.2087 and 657321.5.peg.496) or (657321.5.peg.1715 and 657321.5.peg.2087 and 657321.5.peg.216)
   MetaNetX MNXR69971

8. Thiamin Pyrophosphokinase (Ec 2.7.6.2) (TMDPK)
   ATP + Thiamin → AMP + H+ + Thiamine diphosphate  (cytosol)
   Genes: 657321.5.peg.360
   KEGG R00619; MetaNetX MNXR104886

Genes: 657321.5.peg.1140, 657321.5.peg.1143, 657321.5.1143_18.peg, 657321.5.1715_15.peg, 657321.5.peg.1714, 657321.5.peg.1715, 657321.5.peg.2087, 657321.5.peg.496, 657321.5.peg.216, 657321.5.peg.360, 657321.5.peg.1141, 657321.5.1141_5.peg